One subsystem of genome-scale metabolic model for Pseudomonas aeruginosa PAO1 (medeirosfilho1/Integration-paeruginosa), a genome-scale metabolic model of Pseudomonas aeruginosa PAO1: 1187 reactions and 48 genes (part 20 of 26).

887. Lipid A GlcNII C3-prime palmitoyltransferase (PG, outer leaflet of ourter membrane)
   Phosphatidylglycerol dihexadecanoyl [periplasm] + Pseudomonas aeruginosa O5 lipopolysaccharide||modified Lipid A|GlcNI-C2-C12:0-secondary-C12:0|GlcNI-C3|GlcNII-C2prime-C12:0|GlcNII-C3prime-C10:0|no AraN [extracellular] → 2-Acyl-sn-glycero-3-phosphoglycerol hexadecanoyl [periplasm] + Pseudomonas aeruginosa O5 lipopolysaccharide||modified Lipid A|GlcNI-C2-C12:0-secondary-C12:0|GlcNI-C3|GlcNII-C2prime-C12:0|GlcNII-C3prime-C10:0-secondary-C16:0|no AraN [extracellular]
   Genes: PA1343
   Note: PROTEIN_ASSOCIATION: PagP
PROTEIN_CLASS: 2.3.1.-
SOURCE: Curation
DGR: null
DGR_ERROR: null
KEGG: null
METACYC: null
BIGG: null
IMO1056: null
KEGG_PATHWAY: null
METACYC_PATHWAY: null
MODELSEED_PATHWAY: null
REFERENCES: null

888. Lipid A GlcNII C3-prime palmitoyltransferase (PC, outer leaflet of ourter membrane)
   Pseudomonas aeruginosa O5 lipopolysaccharide||modified Lipid A|GlcNI-C2-C12:0-secondary-C12:0|GlcNI-C3|GlcNII-C2prime-C12:0|GlcNII-C3prime-C10:0|no AraN [extracellular] + 1,2-Dihexadecanoyl-sn-glycero-3-phosphocholine [periplasm] → Pseudomonas aeruginosa O5 lipopolysaccharide||modified Lipid A|GlcNI-C2-C12:0-secondary-C12:0|GlcNI-C3|GlcNII-C2prime-C12:0|GlcNII-C3prime-C10:0-secondary-C16:0|no AraN [extracellular] + 2-Acyl-sn-glycero-3-phosphocholine hexadecanoyl [periplasm]
   Genes: PA1343
   Note: PROTEIN_ASSOCIATION: PagP
PROTEIN_CLASS: 2.3.1.-
SOURCE: Curation
DGR: null
DGR_ERROR: null
KEGG: null
METACYC: null
BIGG: null
IMO1056: null
KEGG_PATHWAY: null
METACYC_PATHWAY: null
MODELSEED_PATHWAY: null
REFERENCES: null

889. Lipid A GlcNI C3 C10:0(3-OH) hydrolysis
   H2O [periplasm] + Pseudomonas aeruginosa O5 lipopolysaccharide||modified Lipid A|GlcNI-C2-C12:0-secondary-C12:0|GlcNI-C3-C10:0|GlcNII-C2prime-C12:0-secondary-C12:0(2-OH)|GlcNII-C3prime-C10:0|GlcNI-C1-AraN [extracellular] → H+ [periplasm] + Pseudomonas aeruginosa O5 lipopolysaccharide||modified Lipid A|GlcNI-C2-C12:0-secondary-C12:0|GlcNI-C3|GlcNII-C2prime-C12:0-secondary-C12:0(2-OH)|GlcNII-C3prime-C10:0|GlcNI-C1-AraN [extracellular] + (R)-3-hydroxydecanoate [periplasm]
   Genes: pagL [PA4661]
   Note: PROTEIN_ASSOCIATION: PagL
PROTEIN_CLASS: 3.1.-.-
SOURCE: Curation
DGR: null
DGR_ERROR: null
KEGG: null
METACYC: null
BIGG: null
IMO1056: null
KEGG_PATHWAY: null
METACYC_PATHWAY: null
MODELSEED_PATHWAY: null
REFERENCES: null

890. Lipid A GlcNII C3-prime palmitoyltransferase (PE, outer leaflet of ourter membrane)
   phosphatidylethanolamine dihexadecanoyl [periplasm] + Pseudomonas aeruginosa O5 lipopolysaccharide||modified Lipid A|GlcNI-C2-C12:0-secondary-C12:0|GlcNI-C3|GlcNII-C2prime-C12:0-secondary-C12:0(2-OH)|GlcNII-C3prime-C10:0|GlcNI-C1-AraN [extracellular] → 2-Acyl-sn-glycero-3-phosphoethanolamine (n-C16:0) [periplasm] + Pseudomonas aeruginosa O5 lipopolysaccharide||modified Lipid A|GlcNI-C2-C12:0-secondary-C12:0|GlcNI-C3|GlcNII-C2prime-C12:0-secondary-C12:0(2-OH)|GlcNII-C3prime-C10:0-secondary-C16:0|GlcNI-C1-AraN [extracellular]
   Genes: PA1343
   Note: PROTEIN_ASSOCIATION: PagP
PROTEIN_CLASS: 2.3.1.-
SOURCE: Curation
DGR: null
DGR_ERROR: null
KEGG: null
METACYC: null
BIGG: null
IMO1056: null
KEGG_PATHWAY: null
METACYC_PATHWAY: null
MODELSEED_PATHWAY: null
REFERENCES: null

891. Lipid A GlcNII C3-prime palmitoyltransferase (PG, outer leaflet of ourter membrane)
   Phosphatidylglycerol dihexadecanoyl [periplasm] + Pseudomonas aeruginosa O5 lipopolysaccharide||modified Lipid A|GlcNI-C2-C12:0-secondary-C12:0|GlcNI-C3|GlcNII-C2prime-C12:0-secondary-C12:0(2-OH)|GlcNII-C3prime-C10:0|GlcNI-C1-AraN [extracellular] → 2-Acyl-sn-glycero-3-phosphoglycerol hexadecanoyl [periplasm] + Pseudomonas aeruginosa O5 lipopolysaccharide||modified Lipid A|GlcNI-C2-C12:0-secondary-C12:0|GlcNI-C3|GlcNII-C2prime-C12:0-secondary-C12:0(2-OH)|GlcNII-C3prime-C10:0-secondary-C16:0|GlcNI-C1-AraN [extracellular]
   Genes: PA1343
   Note: PROTEIN_ASSOCIATION: PagP
PROTEIN_CLASS: 2.3.1.-
SOURCE: Curation
DGR: null
DGR_ERROR: null
KEGG: null
METACYC: null
BIGG: null
IMO1056: null
KEGG_PATHWAY: null
METACYC_PATHWAY: null
MODELSEED_PATHWAY: null
REFERENCES: null

892. Lipid A GlcNII C3-prime palmitoyltransferase (PC, outer leaflet of ourter membrane)
   Pseudomonas aeruginosa O5 lipopolysaccharide||modified Lipid A|GlcNI-C2-C12:0-secondary-C12:0|GlcNI-C3|GlcNII-C2prime-C12:0-secondary-C12:0(2-OH)|GlcNII-C3prime-C10:0|GlcNI-C1-AraN [extracellular] + 1,2-Dihexadecanoyl-sn-glycero-3-phosphocholine [periplasm] → Pseudomonas aeruginosa O5 lipopolysaccharide||modified Lipid A|GlcNI-C2-C12:0-secondary-C12:0|GlcNI-C3|GlcNII-C2prime-C12:0-secondary-C12:0(2-OH)|GlcNII-C3prime-C10:0-secondary-C16:0|GlcNI-C1-AraN [extracellular] + 2-Acyl-sn-glycero-3-phosphocholine hexadecanoyl [periplasm]
   Genes: PA1343
   Note: PROTEIN_ASSOCIATION: PagP
PROTEIN_CLASS: 2.3.1.-
SOURCE: Curation
DGR: null
DGR_ERROR: null
KEGG: null
METACYC: null
BIGG: null
IMO1056: null
KEGG_PATHWAY: null
METACYC_PATHWAY: null
MODELSEED_PATHWAY: null
REFERENCES: null

893. Lipid A GlcNI C3 C10:0(3-OH) hydrolysis
   H2O [periplasm] + Pseudomonas aeruginosa O5 lipopolysaccharide||modified Lipid A|GlcNI-C2-C12:0|GlcNI-C3-C10:0|GlcNII-C2prime-C12:0|GlcNII-C3prime-C10:0|GlcNII-C1prime-AraN [extracellular] → H+ [periplasm] + Pseudomonas aeruginosa O5 lipopolysaccharide||modified Lipid A|GlcNI-C2-C12:0|GlcNI-C3|GlcNII-C2prime-C12:0|GlcNII-C3prime-C10:0|GlcNII-C1prime-AraN [extracellular] + (R)-3-hydroxydecanoate [periplasm]
   Genes: pagL [PA4661]
   Note: PROTEIN_ASSOCIATION: PagL
PROTEIN_CLASS: 3.1.-.-
SOURCE: Curation
DGR: null
DGR_ERROR: null
KEGG: null
METACYC: null
BIGG: null
IMO1056: null
KEGG_PATHWAY: null
METACYC_PATHWAY: null
MODELSEED_PATHWAY: null
REFERENCES: null

894. Lipid A GlcNII C3-prime palmitoyltransferase (PE, outer leaflet of ourter membrane)
   phosphatidylethanolamine dihexadecanoyl [periplasm] + Pseudomonas aeruginosa O5 lipopolysaccharide||modified Lipid A|GlcNI-C2-C12:0|GlcNI-C3|GlcNII-C2prime-C12:0|GlcNII-C3prime-C10:0|GlcNII-C1prime-AraN [extracellular] → 2-Acyl-sn-glycero-3-phosphoethanolamine (n-C16:0) [periplasm] + Pseudomonas aeruginosa O5 lipopolysaccharide||modified Lipid A|GlcNI-C2-C12:0|GlcNI-C3|GlcNII-C2prime-C12:0|GlcNII-C3prime-C10:0-secondary-C16:0|GlcNII-C1prime-AraN [extracellular]
   Genes: PA1343
   Note: PROTEIN_ASSOCIATION: PagP
PROTEIN_CLASS: 2.3.1.-
SOURCE: Curation
DGR: null
DGR_ERROR: null
KEGG: null
METACYC: null
BIGG: null
IMO1056: null
KEGG_PATHWAY: null
METACYC_PATHWAY: null
MODELSEED_PATHWAY: null
REFERENCES: null

895. Lipid A GlcNII C3-prime palmitoyltransferase (PG, outer leaflet of ourter membrane)
   Phosphatidylglycerol dihexadecanoyl [periplasm] + Pseudomonas aeruginosa O5 lipopolysaccharide||modified Lipid A|GlcNI-C2-C12:0|GlcNI-C3|GlcNII-C2prime-C12:0|GlcNII-C3prime-C10:0|GlcNII-C1prime-AraN [extracellular] → 2-Acyl-sn-glycero-3-phosphoglycerol hexadecanoyl [periplasm] + Pseudomonas aeruginosa O5 lipopolysaccharide||modified Lipid A|GlcNI-C2-C12:0|GlcNI-C3|GlcNII-C2prime-C12:0|GlcNII-C3prime-C10:0-secondary-C16:0|GlcNII-C1prime-AraN [extracellular]
   Genes: PA1343
   Note: PROTEIN_ASSOCIATION: PagP
PROTEIN_CLASS: 2.3.1.-
SOURCE: Curation
DGR: null
DGR_ERROR: null
KEGG: null
METACYC: null
BIGG: null
IMO1056: null
KEGG_PATHWAY: null
METACYC_PATHWAY: null
MODELSEED_PATHWAY: null
REFERENCES: null

896. Lipid A GlcNII C3-prime palmitoyltransferase (PC, outer leaflet of ourter membrane)
   Pseudomonas aeruginosa O5 lipopolysaccharide||modified Lipid A|GlcNI-C2-C12:0|GlcNI-C3|GlcNII-C2prime-C12:0|GlcNII-C3prime-C10:0|GlcNII-C1prime-AraN [extracellular] + 1,2-Dihexadecanoyl-sn-glycero-3-phosphocholine [periplasm] → Pseudomonas aeruginosa O5 lipopolysaccharide||modified Lipid A|GlcNI-C2-C12:0|GlcNI-C3|GlcNII-C2prime-C12:0|GlcNII-C3prime-C10:0-secondary-C16:0|GlcNII-C1prime-AraN [extracellular] + 2-Acyl-sn-glycero-3-phosphocholine hexadecanoyl [periplasm]
   Genes: PA1343
   Note: PROTEIN_ASSOCIATION: PagP
PROTEIN_CLASS: 2.3.1.-
SOURCE: Curation
DGR: null
DGR_ERROR: null
KEGG: null
METACYC: null
BIGG: null
IMO1056: null
KEGG_PATHWAY: null
METACYC_PATHWAY: null
MODELSEED_PATHWAY: null
REFERENCES: null

897. Lipid A GlcNI C3 C10:0(3-OH) hydrolysis
   H2O [periplasm] + Pseudomonas aeruginosa O5 lipopolysaccharide||modified Lipid A|GlcNI-C2-C12:0-secondary-C12:0(2-OH)|GlcNI-C3-C10:0|GlcNII-C2prime-C12:0-secondary-C12:0(2-OH)|GlcNII-C3prime-C10:0|no AraN [extracellular] → H+ [periplasm] + Pseudomonas aeruginosa O5 lipopolysaccharide||modified Lipid A|GlcNI-C2-C12:0-secondary-C12:0(2-OH)|GlcNI-C3|GlcNII-C2prime-C12:0-secondary-C12:0(2-OH)|GlcNII-C3prime-C10:0|no AraN [extracellular] + (R)-3-hydroxydecanoate [periplasm]
   Genes: pagL [PA4661]
   Note: PROTEIN_ASSOCIATION: PagL
PROTEIN_CLASS: 3.1.-.-
SOURCE: Curation
DGR: null
DGR_ERROR: null
KEGG: null
METACYC: null
BIGG: null
IMO1056: null
KEGG_PATHWAY: null
METACYC_PATHWAY: null
MODELSEED_PATHWAY: null
REFERENCES: null

898. Lipid A GlcNII C3-prime palmitoyltransferase (PE, outer leaflet of ourter membrane)
   phosphatidylethanolamine dihexadecanoyl [periplasm] + Pseudomonas aeruginosa O5 lipopolysaccharide||modified Lipid A|GlcNI-C2-C12:0-secondary-C12:0(2-OH)|GlcNI-C3|GlcNII-C2prime-C12:0-secondary-C12:0(2-OH)|GlcNII-C3prime-C10:0|no AraN [extracellular] → 2-Acyl-sn-glycero-3-phosphoethanolamine (n-C16:0) [periplasm] + Pseudomonas aeruginosa O5 lipopolysaccharide||modified Lipid A|GlcNI-C2-C12:0-secondary-C12:0(2-OH)|GlcNI-C3|GlcNII-C2prime-C12:0-secondary-C12:0(2-OH)|GlcNII-C3prime-C10:0-secondary-C16:0|no AraN [extracellular]
   Genes: PA1343
   Note: PROTEIN_ASSOCIATION: PagP
PROTEIN_CLASS: 2.3.1.-
SOURCE: Curation
DGR: null
DGR_ERROR: null
KEGG: null
METACYC: null
BIGG: null
IMO1056: null
KEGG_PATHWAY: null
METACYC_PATHWAY: null
MODELSEED_PATHWAY: null
REFERENCES: null

899. Lipid A GlcNII C3-prime palmitoyltransferase (PG, outer leaflet of ourter membrane)
   Phosphatidylglycerol dihexadecanoyl [periplasm] + Pseudomonas aeruginosa O5 lipopolysaccharide||modified Lipid A|GlcNI-C2-C12:0-secondary-C12:0(2-OH)|GlcNI-C3|GlcNII-C2prime-C12:0-secondary-C12:0(2-OH)|GlcNII-C3prime-C10:0|no AraN [extracellular] → 2-Acyl-sn-glycero-3-phosphoglycerol hexadecanoyl [periplasm] + Pseudomonas aeruginosa O5 lipopolysaccharide||modified Lipid A|GlcNI-C2-C12:0-secondary-C12:0(2-OH)|GlcNI-C3|GlcNII-C2prime-C12:0-secondary-C12:0(2-OH)|GlcNII-C3prime-C10:0-secondary-C16:0|no AraN [extracellular]
   Genes: PA1343
   Note: PROTEIN_ASSOCIATION: PagP
PROTEIN_CLASS: 2.3.1.-
SOURCE: Curation
DGR: null
DGR_ERROR: null
KEGG: null
METACYC: null
BIGG: null
IMO1056: null
KEGG_PATHWAY: null
METACYC_PATHWAY: null
MODELSEED_PATHWAY: null
REFERENCES: null

900. Lipid A GlcNII C3-prime palmitoyltransferase (PC, outer leaflet of ourter membrane)
   Pseudomonas aeruginosa O5 lipopolysaccharide||modified Lipid A|GlcNI-C2-C12:0-secondary-C12:0(2-OH)|GlcNI-C3|GlcNII-C2prime-C12:0-secondary-C12:0(2-OH)|GlcNII-C3prime-C10:0|no AraN [extracellular] + 1,2-Dihexadecanoyl-sn-glycero-3-phosphocholine [periplasm] → Pseudomonas aeruginosa O5 lipopolysaccharide||modified Lipid A|GlcNI-C2-C12:0-secondary-C12:0(2-OH)|GlcNI-C3|GlcNII-C2prime-C12:0-secondary-C12:0(2-OH)|GlcNII-C3prime-C10:0-secondary-C16:0|no AraN [extracellular] + 2-Acyl-sn-glycero-3-phosphocholine hexadecanoyl [periplasm]
   Genes: PA1343
   Note: PROTEIN_ASSOCIATION: PagP
PROTEIN_CLASS: 2.3.1.-
SOURCE: Curation
DGR: null
DGR_ERROR: null
KEGG: null
METACYC: null
BIGG: null
IMO1056: null
KEGG_PATHWAY: null
METACYC_PATHWAY: null
MODELSEED_PATHWAY: null
REFERENCES: null

901. Lipid A GlcNI C3 C10:0(3-OH) hydrolysis
   H2O [periplasm] + Pseudomonas aeruginosa O5 lipopolysaccharide||modified Lipid A|GlcNI-C2-C12:0|GlcNI-C3-C10:0|GlcNII-C2prime-C12:0|GlcNII-C3prime-C10:0|GlcNI-C1-AraN GlcNII-C1prime-AraN [extracellular] → H+ [periplasm] + Pseudomonas aeruginosa O5 lipopolysaccharide||modified Lipid A|GlcNI-C2-C12:0|GlcNI-C3|GlcNII-C2prime-C12:0|GlcNII-C3prime-C10:0|GlcNI-C1-AraN GlcNII-C1prime-AraN [extracellular] + (R)-3-hydroxydecanoate [periplasm]
   Genes: pagL [PA4661]
   Note: PROTEIN_ASSOCIATION: PagL
PROTEIN_CLASS: 3.1.-.-
SOURCE: Curation
DGR: null
DGR_ERROR: null
KEGG: null
METACYC: null
BIGG: null
IMO1056: null
KEGG_PATHWAY: null
METACYC_PATHWAY: null
MODELSEED_PATHWAY: null
REFERENCES: null

902. Lipid A GlcNII C3-prime palmitoyltransferase (PE, outer leaflet of ourter membrane)
   phosphatidylethanolamine dihexadecanoyl [periplasm] + Pseudomonas aeruginosa O5 lipopolysaccharide||modified Lipid A|GlcNI-C2-C12:0|GlcNI-C3|GlcNII-C2prime-C12:0|GlcNII-C3prime-C10:0|GlcNI-C1-AraN GlcNII-C1prime-AraN [extracellular] → 2-Acyl-sn-glycero-3-phosphoethanolamine (n-C16:0) [periplasm] + Pseudomonas aeruginosa O5 lipopolysaccharide||modified Lipid A|GlcNI-C2-C12:0|GlcNI-C3|GlcNII-C2prime-C12:0|GlcNII-C3prime-C10:0-secondary-C16:0|GlcNI-C1-AraN GlcNII-C1prime-AraN [extracellular]
   Genes: PA1343
   Note: PROTEIN_ASSOCIATION: PagP
PROTEIN_CLASS: 2.3.1.-
SOURCE: Curation
DGR: null
DGR_ERROR: null
KEGG: null
METACYC: null
BIGG: null
IMO1056: null
KEGG_PATHWAY: null
METACYC_PATHWAY: null
MODELSEED_PATHWAY: null
REFERENCES: null

903. Lipid A GlcNII C3-prime palmitoyltransferase (PG, outer leaflet of ourter membrane)
   Phosphatidylglycerol dihexadecanoyl [periplasm] + Pseudomonas aeruginosa O5 lipopolysaccharide||modified Lipid A|GlcNI-C2-C12:0|GlcNI-C3|GlcNII-C2prime-C12:0|GlcNII-C3prime-C10:0|GlcNI-C1-AraN GlcNII-C1prime-AraN [extracellular] → 2-Acyl-sn-glycero-3-phosphoglycerol hexadecanoyl [periplasm] + Pseudomonas aeruginosa O5 lipopolysaccharide||modified Lipid A|GlcNI-C2-C12:0|GlcNI-C3|GlcNII-C2prime-C12:0|GlcNII-C3prime-C10:0-secondary-C16:0|GlcNI-C1-AraN GlcNII-C1prime-AraN [extracellular]
   Genes: PA1343
   Note: PROTEIN_ASSOCIATION: PagP
PROTEIN_CLASS: 2.3.1.-
SOURCE: Curation
DGR: null
DGR_ERROR: null
KEGG: null
METACYC: null
BIGG: null
IMO1056: null
KEGG_PATHWAY: null
METACYC_PATHWAY: null
MODELSEED_PATHWAY: null
REFERENCES: null

904. Lipid A GlcNII C3-prime palmitoyltransferase (PC, outer leaflet of ourter membrane)
   Pseudomonas aeruginosa O5 lipopolysaccharide||modified Lipid A|GlcNI-C2-C12:0|GlcNI-C3|GlcNII-C2prime-C12:0|GlcNII-C3prime-C10:0|GlcNI-C1-AraN GlcNII-C1prime-AraN [extracellular] + 1,2-Dihexadecanoyl-sn-glycero-3-phosphocholine [periplasm] → Pseudomonas aeruginosa O5 lipopolysaccharide||modified Lipid A|GlcNI-C2-C12:0|GlcNI-C3|GlcNII-C2prime-C12:0|GlcNII-C3prime-C10:0-secondary-C16:0|GlcNI-C1-AraN GlcNII-C1prime-AraN [extracellular] + 2-Acyl-sn-glycero-3-phosphocholine hexadecanoyl [periplasm]
   Genes: PA1343
   Note: PROTEIN_ASSOCIATION: PagP
PROTEIN_CLASS: 2.3.1.-
SOURCE: Curation
DGR: null
DGR_ERROR: null
KEGG: null
METACYC: null
BIGG: null
IMO1056: null
KEGG_PATHWAY: null
METACYC_PATHWAY: null
MODELSEED_PATHWAY: null
REFERENCES: null

905. Lipid A GlcNI C3 C10:0(3-OH) hydrolysis
   H2O [periplasm] + Pseudomonas aeruginosa O5 lipopolysaccharide||modified Lipid A|GlcNI-C2-C12:0-secondary-C12:0(2-OH)|GlcNI-C3-C10:0|GlcNII-C2prime-C12:0|GlcNII-C3prime-C10:0|GlcNI-C1-AraN GlcNII-C1prime-AraN [extracellular] → H+ [periplasm] + Pseudomonas aeruginosa O5 lipopolysaccharide||modified Lipid A|GlcNI-C2-C12:0-secondary-C12:0(2-OH)|GlcNI-C3|GlcNII-C2prime-C12:0|GlcNII-C3prime-C10:0|GlcNI-C1-AraN GlcNII-C1prime-AraN [extracellular] + (R)-3-hydroxydecanoate [periplasm]
   Genes: pagL [PA4661]
   Note: PROTEIN_ASSOCIATION: PagL
PROTEIN_CLASS: 3.1.-.-
SOURCE: Curation
DGR: null
DGR_ERROR: null
KEGG: null
METACYC: null
BIGG: null
IMO1056: null
KEGG_PATHWAY: null
METACYC_PATHWAY: null
MODELSEED_PATHWAY: null
REFERENCES: null

906. Lipid A GlcNII C3-prime palmitoyltransferase (PE, outer leaflet of ourter membrane)
   phosphatidylethanolamine dihexadecanoyl [periplasm] + Pseudomonas aeruginosa O5 lipopolysaccharide||modified Lipid A|GlcNI-C2-C12:0-secondary-C12:0(2-OH)|GlcNI-C3|GlcNII-C2prime-C12:0|GlcNII-C3prime-C10:0|GlcNI-C1-AraN GlcNII-C1prime-AraN [extracellular] → 2-Acyl-sn-glycero-3-phosphoethanolamine (n-C16:0) [periplasm] + Pseudomonas aeruginosa O5 lipopolysaccharide||modified Lipid A|GlcNI-C2-C12:0-secondary-C12:0(2-OH)|GlcNI-C3|GlcNII-C2prime-C12:0|GlcNII-C3prime-C10:0-secondary-C16:0|GlcNI-C1-AraN GlcNII-C1prime-AraN [extracellular]
   Genes: PA1343
   Note: PROTEIN_ASSOCIATION: PagP
PROTEIN_CLASS: 2.3.1.-
SOURCE: Curation
DGR: null
DGR_ERROR: null
KEGG: null
METACYC: null
BIGG: null
IMO1056: null
KEGG_PATHWAY: null
METACYC_PATHWAY: null
MODELSEED_PATHWAY: null
REFERENCES: null

907. Lipid A GlcNII C3-prime palmitoyltransferase (PG, outer leaflet of ourter membrane)
   Phosphatidylglycerol dihexadecanoyl [periplasm] + Pseudomonas aeruginosa O5 lipopolysaccharide||modified Lipid A|GlcNI-C2-C12:0-secondary-C12:0(2-OH)|GlcNI-C3|GlcNII-C2prime-C12:0|GlcNII-C3prime-C10:0|GlcNI-C1-AraN GlcNII-C1prime-AraN [extracellular] → 2-Acyl-sn-glycero-3-phosphoglycerol hexadecanoyl [periplasm] + Pseudomonas aeruginosa O5 lipopolysaccharide||modified Lipid A|GlcNI-C2-C12:0-secondary-C12:0(2-OH)|GlcNI-C3|GlcNII-C2prime-C12:0|GlcNII-C3prime-C10:0-secondary-C16:0|GlcNI-C1-AraN GlcNII-C1prime-AraN [extracellular]
   Genes: PA1343
   Note: PROTEIN_ASSOCIATION: PagP
PROTEIN_CLASS: 2.3.1.-
SOURCE: Curation
DGR: null
DGR_ERROR: null
KEGG: null
METACYC: null
BIGG: null
IMO1056: null
KEGG_PATHWAY: null
METACYC_PATHWAY: null
MODELSEED_PATHWAY: null
REFERENCES: null

908. Lipid A GlcNII C3-prime palmitoyltransferase (PC, outer leaflet of ourter membrane)
   Pseudomonas aeruginosa O5 lipopolysaccharide||modified Lipid A|GlcNI-C2-C12:0-secondary-C12:0(2-OH)|GlcNI-C3|GlcNII-C2prime-C12:0|GlcNII-C3prime-C10:0|GlcNI-C1-AraN GlcNII-C1prime-AraN [extracellular] + 1,2-Dihexadecanoyl-sn-glycero-3-phosphocholine [periplasm] → Pseudomonas aeruginosa O5 lipopolysaccharide||modified Lipid A|GlcNI-C2-C12:0-secondary-C12:0(2-OH)|GlcNI-C3|GlcNII-C2prime-C12:0|GlcNII-C3prime-C10:0-secondary-C16:0|GlcNI-C1-AraN GlcNII-C1prime-AraN [extracellular] + 2-Acyl-sn-glycero-3-phosphocholine hexadecanoyl [periplasm]
   Genes: PA1343
   Note: PROTEIN_ASSOCIATION: PagP
PROTEIN_CLASS: 2.3.1.-
SOURCE: Curation
DGR: null
DGR_ERROR: null
KEGG: null
METACYC: null
BIGG: null
IMO1056: null
KEGG_PATHWAY: null
METACYC_PATHWAY: null
MODELSEED_PATHWAY: null
REFERENCES: null

909. Lipid A GlcNI C3 C10:0(3-OH) hydrolysis
   H2O [periplasm] + Pseudomonas aeruginosa O5 lipopolysaccharide||modified Lipid A|GlcNI-C2-C12:0-secondary-C12:0(2-OH)|GlcNI-C3-C10:0|GlcNII-C2prime-C12:0|GlcNII-C3prime-C10:0|GlcNII-C1prime-AraN [extracellular] → H+ [periplasm] + Pseudomonas aeruginosa O5 lipopolysaccharide||modified Lipid A|GlcNI-C2-C12:0-secondary-C12:0(2-OH)|GlcNI-C3|GlcNII-C2prime-C12:0|GlcNII-C3prime-C10:0|GlcNII-C1prime-AraN [extracellular] + (R)-3-hydroxydecanoate [periplasm]
   Genes: pagL [PA4661]
   Note: PROTEIN_ASSOCIATION: PagL
PROTEIN_CLASS: 3.1.-.-
SOURCE: Curation
DGR: null
DGR_ERROR: null
KEGG: null
METACYC: null
BIGG: null
IMO1056: null
KEGG_PATHWAY: null
METACYC_PATHWAY: null
MODELSEED_PATHWAY: null
REFERENCES: null

910. Lipid A GlcNII C3-prime palmitoyltransferase (PE, outer leaflet of ourter membrane)
   phosphatidylethanolamine dihexadecanoyl [periplasm] + Pseudomonas aeruginosa O5 lipopolysaccharide||modified Lipid A|GlcNI-C2-C12:0-secondary-C12:0(2-OH)|GlcNI-C3|GlcNII-C2prime-C12:0|GlcNII-C3prime-C10:0|GlcNII-C1prime-AraN [extracellular] → 2-Acyl-sn-glycero-3-phosphoethanolamine (n-C16:0) [periplasm] + Pseudomonas aeruginosa O5 lipopolysaccharide||modified Lipid A|GlcNI-C2-C12:0-secondary-C12:0(2-OH)|GlcNI-C3|GlcNII-C2prime-C12:0|GlcNII-C3prime-C10:0-secondary-C16:0|GlcNII-C1prime-AraN [extracellular]
   Genes: PA1343
   Note: PROTEIN_ASSOCIATION: PagP
PROTEIN_CLASS: 2.3.1.-
SOURCE: Curation
DGR: null
DGR_ERROR: null
KEGG: null
METACYC: null
BIGG: null
IMO1056: null
KEGG_PATHWAY: null
METACYC_PATHWAY: null
MODELSEED_PATHWAY: null
REFERENCES: null

911. Lipid A GlcNII C3-prime palmitoyltransferase (PG, outer leaflet of ourter membrane)
   Phosphatidylglycerol dihexadecanoyl [periplasm] + Pseudomonas aeruginosa O5 lipopolysaccharide||modified Lipid A|GlcNI-C2-C12:0-secondary-C12:0(2-OH)|GlcNI-C3|GlcNII-C2prime-C12:0|GlcNII-C3prime-C10:0|GlcNII-C1prime-AraN [extracellular] → 2-Acyl-sn-glycero-3-phosphoglycerol hexadecanoyl [periplasm] + Pseudomonas aeruginosa O5 lipopolysaccharide||modified Lipid A|GlcNI-C2-C12:0-secondary-C12:0(2-OH)|GlcNI-C3|GlcNII-C2prime-C12:0|GlcNII-C3prime-C10:0-secondary-C16:0|GlcNII-C1prime-AraN [extracellular]
   Genes: PA1343
   Note: PROTEIN_ASSOCIATION: PagP
PROTEIN_CLASS: 2.3.1.-
SOURCE: Curation
DGR: null
DGR_ERROR: null
KEGG: null
METACYC: null
BIGG: null
IMO1056: null
KEGG_PATHWAY: null
METACYC_PATHWAY: null
MODELSEED_PATHWAY: null
REFERENCES: null

912. Lipid A GlcNII C3-prime palmitoyltransferase (PC, outer leaflet of ourter membrane)
   Pseudomonas aeruginosa O5 lipopolysaccharide||modified Lipid A|GlcNI-C2-C12:0-secondary-C12:0(2-OH)|GlcNI-C3|GlcNII-C2prime-C12:0|GlcNII-C3prime-C10:0|GlcNII-C1prime-AraN [extracellular] + 1,2-Dihexadecanoyl-sn-glycero-3-phosphocholine [periplasm] → Pseudomonas aeruginosa O5 lipopolysaccharide||modified Lipid A|GlcNI-C2-C12:0-secondary-C12:0(2-OH)|GlcNI-C3|GlcNII-C2prime-C12:0|GlcNII-C3prime-C10:0-secondary-C16:0|GlcNII-C1prime-AraN [extracellular] + 2-Acyl-sn-glycero-3-phosphocholine hexadecanoyl [periplasm]
   Genes: PA1343
   Note: PROTEIN_ASSOCIATION: PagP
PROTEIN_CLASS: 2.3.1.-
SOURCE: Curation
DGR: null
DGR_ERROR: null
KEGG: null
METACYC: null
BIGG: null
IMO1056: null
KEGG_PATHWAY: null
METACYC_PATHWAY: null
MODELSEED_PATHWAY: null
REFERENCES: null

913. Lipid A GlcNI C3 C10:0(3-OH) hydrolysis
   H2O [periplasm] + Pseudomonas aeruginosa O5 lipopolysaccharide||modified Lipid A|GlcNI-C2-C12:0-secondary-C12:0|GlcNI-C3-C10:0|GlcNII-C2prime-C12:0-secondary-C12:0(2-OH)|GlcNII-C3prime-C10:0|no AraN [extracellular] → H+ [periplasm] + Pseudomonas aeruginosa O5 lipopolysaccharide||modified Lipid A|GlcNI-C2-C12:0-secondary-C12:0|GlcNI-C3|GlcNII-C2prime-C12:0-secondary-C12:0(2-OH)|GlcNII-C3prime-C10:0|no AraN [extracellular] + (R)-3-hydroxydecanoate [periplasm]
   Genes: pagL [PA4661]
   Note: PROTEIN_ASSOCIATION: PagL
PROTEIN_CLASS: 3.1.-.-
SOURCE: Curation
DGR: null
DGR_ERROR: null
KEGG: null
METACYC: null
BIGG: null
IMO1056: null
KEGG_PATHWAY: null
METACYC_PATHWAY: null
MODELSEED_PATHWAY: null
REFERENCES: null

914. Lipid A GlcNII C3-prime palmitoyltransferase (PE, outer leaflet of ourter membrane)
   phosphatidylethanolamine dihexadecanoyl [periplasm] + Pseudomonas aeruginosa O5 lipopolysaccharide||modified Lipid A|GlcNI-C2-C12:0-secondary-C12:0|GlcNI-C3|GlcNII-C2prime-C12:0-secondary-C12:0(2-OH)|GlcNII-C3prime-C10:0|no AraN [extracellular] → 2-Acyl-sn-glycero-3-phosphoethanolamine (n-C16:0) [periplasm] + Pseudomonas aeruginosa O5 lipopolysaccharide||modified Lipid A|GlcNI-C2-C12:0-secondary-C12:0|GlcNI-C3|GlcNII-C2prime-C12:0-secondary-C12:0(2-OH)|GlcNII-C3prime-C10:0-secondary-C16:0|no AraN [extracellular]
   Genes: PA1343
   Note: PROTEIN_ASSOCIATION: PagP
PROTEIN_CLASS: 2.3.1.-
SOURCE: Curation
DGR: null
DGR_ERROR: null
KEGG: null
METACYC: null
BIGG: null
IMO1056: null
KEGG_PATHWAY: null
METACYC_PATHWAY: null
MODELSEED_PATHWAY: null
REFERENCES: null

915. Lipid A GlcNII C3-prime palmitoyltransferase (PG, outer leaflet of ourter membrane)
   Phosphatidylglycerol dihexadecanoyl [periplasm] + Pseudomonas aeruginosa O5 lipopolysaccharide||modified Lipid A|GlcNI-C2-C12:0-secondary-C12:0|GlcNI-C3|GlcNII-C2prime-C12:0-secondary-C12:0(2-OH)|GlcNII-C3prime-C10:0|no AraN [extracellular] → 2-Acyl-sn-glycero-3-phosphoglycerol hexadecanoyl [periplasm] + Pseudomonas aeruginosa O5 lipopolysaccharide||modified Lipid A|GlcNI-C2-C12:0-secondary-C12:0|GlcNI-C3|GlcNII-C2prime-C12:0-secondary-C12:0(2-OH)|GlcNII-C3prime-C10:0-secondary-C16:0|no AraN [extracellular]
   Genes: PA1343
   Note: PROTEIN_ASSOCIATION: PagP
PROTEIN_CLASS: 2.3.1.-
SOURCE: Curation
DGR: null
DGR_ERROR: null
KEGG: null
METACYC: null
BIGG: null
IMO1056: null
KEGG_PATHWAY: null
METACYC_PATHWAY: null
MODELSEED_PATHWAY: null
REFERENCES: null

916. Lipid A GlcNII C3-prime palmitoyltransferase (PC, outer leaflet of ourter membrane)
   Pseudomonas aeruginosa O5 lipopolysaccharide||modified Lipid A|GlcNI-C2-C12:0-secondary-C12:0|GlcNI-C3|GlcNII-C2prime-C12:0-secondary-C12:0(2-OH)|GlcNII-C3prime-C10:0|no AraN [extracellular] + 1,2-Dihexadecanoyl-sn-glycero-3-phosphocholine [periplasm] → Pseudomonas aeruginosa O5 lipopolysaccharide||modified Lipid A|GlcNI-C2-C12:0-secondary-C12:0|GlcNI-C3|GlcNII-C2prime-C12:0-secondary-C12:0(2-OH)|GlcNII-C3prime-C10:0-secondary-C16:0|no AraN [extracellular] + 2-Acyl-sn-glycero-3-phosphocholine hexadecanoyl [periplasm]
   Genes: PA1343
   Note: PROTEIN_ASSOCIATION: PagP
PROTEIN_CLASS: 2.3.1.-
SOURCE: Curation
DGR: null
DGR_ERROR: null
KEGG: null
METACYC: null
BIGG: null
IMO1056: null
KEGG_PATHWAY: null
METACYC_PATHWAY: null
MODELSEED_PATHWAY: null
REFERENCES: null

917. Lipid A GlcNI C3 C10:0(3-OH) hydrolysis
   H2O [periplasm] + Pseudomonas aeruginosa O5 lipopolysaccharide||modified Lipid A|GlcNI-C2-C12:0-secondary-C12:0(2-OH)|GlcNI-C3-C10:0|GlcNII-C2prime-C12:0-secondary-C12:0|GlcNII-C3prime-C10:0|GlcNI-C1-AraN GlcNII-C1prime-AraN [extracellular] → H+ [periplasm] + Pseudomonas aeruginosa O5 lipopolysaccharide||modified Lipid A|GlcNI-C2-C12:0-secondary-C12:0(2-OH)|GlcNI-C3|GlcNII-C2prime-C12:0-secondary-C12:0|GlcNII-C3prime-C10:0|GlcNI-C1-AraN GlcNII-C1prime-AraN [extracellular] + (R)-3-hydroxydecanoate [periplasm]
   Genes: pagL [PA4661]
   Note: PROTEIN_ASSOCIATION: PagL
PROTEIN_CLASS: 3.1.-.-
SOURCE: Curation
DGR: null
DGR_ERROR: null
KEGG: null
METACYC: null
BIGG: null
IMO1056: null
KEGG_PATHWAY: null
METACYC_PATHWAY: null
MODELSEED_PATHWAY: null
REFERENCES: null

918. Lipid A GlcNII C3-prime palmitoyltransferase (PE, outer leaflet of ourter membrane)
   phosphatidylethanolamine dihexadecanoyl [periplasm] + Pseudomonas aeruginosa O5 lipopolysaccharide||modified Lipid A|GlcNI-C2-C12:0-secondary-C12:0(2-OH)|GlcNI-C3|GlcNII-C2prime-C12:0-secondary-C12:0|GlcNII-C3prime-C10:0|GlcNI-C1-AraN GlcNII-C1prime-AraN [extracellular] → 2-Acyl-sn-glycero-3-phosphoethanolamine (n-C16:0) [periplasm] + Pseudomonas aeruginosa O5 lipopolysaccharide||modified Lipid A|GlcNI-C2-C12:0-secondary-C12:0(2-OH)|GlcNI-C3|GlcNII-C2prime-C12:0-secondary-C12:0|GlcNII-C3prime-C10:0-secondary-C16:0|GlcNI-C1-AraN GlcNII-C1prime-AraN [extracellular]
   Genes: PA1343
   Note: PROTEIN_ASSOCIATION: PagP
PROTEIN_CLASS: 2.3.1.-
SOURCE: Curation
DGR: null
DGR_ERROR: null
KEGG: null
METACYC: null
BIGG: null
IMO1056: null
KEGG_PATHWAY: null
METACYC_PATHWAY: null
MODELSEED_PATHWAY: null
REFERENCES: null

919. Lipid A GlcNII C3-prime palmitoyltransferase (PG, outer leaflet of ourter membrane)
   Phosphatidylglycerol dihexadecanoyl [periplasm] + Pseudomonas aeruginosa O5 lipopolysaccharide||modified Lipid A|GlcNI-C2-C12:0-secondary-C12:0(2-OH)|GlcNI-C3|GlcNII-C2prime-C12:0-secondary-C12:0|GlcNII-C3prime-C10:0|GlcNI-C1-AraN GlcNII-C1prime-AraN [extracellular] → 2-Acyl-sn-glycero-3-phosphoglycerol hexadecanoyl [periplasm] + Pseudomonas aeruginosa O5 lipopolysaccharide||modified Lipid A|GlcNI-C2-C12:0-secondary-C12:0(2-OH)|GlcNI-C3|GlcNII-C2prime-C12:0-secondary-C12:0|GlcNII-C3prime-C10:0-secondary-C16:0|GlcNI-C1-AraN GlcNII-C1prime-AraN [extracellular]
   Genes: PA1343
   Note: PROTEIN_ASSOCIATION: PagP
PROTEIN_CLASS: 2.3.1.-
SOURCE: Curation
DGR: null
DGR_ERROR: null
KEGG: null
METACYC: null
BIGG: null
IMO1056: null
KEGG_PATHWAY: null
METACYC_PATHWAY: null
MODELSEED_PATHWAY: null
REFERENCES: null

920. Lipid A GlcNII C3-prime palmitoyltransferase (PC, outer leaflet of ourter membrane)
   Pseudomonas aeruginosa O5 lipopolysaccharide||modified Lipid A|GlcNI-C2-C12:0-secondary-C12:0(2-OH)|GlcNI-C3|GlcNII-C2prime-C12:0-secondary-C12:0|GlcNII-C3prime-C10:0|GlcNI-C1-AraN GlcNII-C1prime-AraN [extracellular] + 1,2-Dihexadecanoyl-sn-glycero-3-phosphocholine [periplasm] → Pseudomonas aeruginosa O5 lipopolysaccharide||modified Lipid A|GlcNI-C2-C12:0-secondary-C12:0(2-OH)|GlcNI-C3|GlcNII-C2prime-C12:0-secondary-C12:0|GlcNII-C3prime-C10:0-secondary-C16:0|GlcNI-C1-AraN GlcNII-C1prime-AraN [extracellular] + 2-Acyl-sn-glycero-3-phosphocholine hexadecanoyl [periplasm]
   Genes: PA1343
   Note: PROTEIN_ASSOCIATION: PagP
PROTEIN_CLASS: 2.3.1.-
SOURCE: Curation
DGR: null
DGR_ERROR: null
KEGG: null
METACYC: null
BIGG: null
IMO1056: null
KEGG_PATHWAY: null
METACYC_PATHWAY: null
MODELSEED_PATHWAY: null
REFERENCES: null

921. Lipid A GlcNI C3 C10:0(3-OH) hydrolysis
   H2O [periplasm] + Pseudomonas aeruginosa O5 lipopolysaccharide||modified Lipid A|GlcNI-C2-C12:0-secondary-C12:0|GlcNI-C3-C10:0|GlcNII-C2prime-C12:0-secondary-C12:0|GlcNII-C3prime-C10:0|GlcNII-C1prime-AraN [extracellular] → H+ [periplasm] + Pseudomonas aeruginosa O5 lipopolysaccharide||modified Lipid A|GlcNI-C2-C12:0-secondary-C12:0|GlcNI-C3|GlcNII-C2prime-C12:0-secondary-C12:0|GlcNII-C3prime-C10:0|GlcNII-C1prime-AraN [extracellular] + (R)-3-hydroxydecanoate [periplasm]
   Genes: pagL [PA4661]
   Note: PROTEIN_ASSOCIATION: PagL
PROTEIN_CLASS: 3.1.-.-
SOURCE: Curation
DGR: null
DGR_ERROR: null
KEGG: null
METACYC: null
BIGG: null
IMO1056: null
KEGG_PATHWAY: null
METACYC_PATHWAY: null
MODELSEED_PATHWAY: null
REFERENCES: null

922. Lipid A GlcNII C3-prime palmitoyltransferase (PE, outer leaflet of ourter membrane)
   phosphatidylethanolamine dihexadecanoyl [periplasm] + Pseudomonas aeruginosa O5 lipopolysaccharide||modified Lipid A|GlcNI-C2-C12:0-secondary-C12:0|GlcNI-C3|GlcNII-C2prime-C12:0-secondary-C12:0|GlcNII-C3prime-C10:0|GlcNII-C1prime-AraN [extracellular] → 2-Acyl-sn-glycero-3-phosphoethanolamine (n-C16:0) [periplasm] + Pseudomonas aeruginosa O5 lipopolysaccharide||modified Lipid A|GlcNI-C2-C12:0-secondary-C12:0|GlcNI-C3|GlcNII-C2prime-C12:0-secondary-C12:0|GlcNII-C3prime-C10:0-secondary-C16:0|GlcNII-C1prime-AraN [extracellular]
   Genes: PA1343
   Note: PROTEIN_ASSOCIATION: PagP
PROTEIN_CLASS: 2.3.1.-
SOURCE: Curation
DGR: null
DGR_ERROR: null
KEGG: null
METACYC: null
BIGG: null
IMO1056: null
KEGG_PATHWAY: null
METACYC_PATHWAY: null
MODELSEED_PATHWAY: null
REFERENCES: null

923. Lipid A GlcNII C3-prime palmitoyltransferase (PG, outer leaflet of ourter membrane)
   Phosphatidylglycerol dihexadecanoyl [periplasm] + Pseudomonas aeruginosa O5 lipopolysaccharide||modified Lipid A|GlcNI-C2-C12:0-secondary-C12:0|GlcNI-C3|GlcNII-C2prime-C12:0-secondary-C12:0|GlcNII-C3prime-C10:0|GlcNII-C1prime-AraN [extracellular] → 2-Acyl-sn-glycero-3-phosphoglycerol hexadecanoyl [periplasm] + Pseudomonas aeruginosa O5 lipopolysaccharide||modified Lipid A|GlcNI-C2-C12:0-secondary-C12:0|GlcNI-C3|GlcNII-C2prime-C12:0-secondary-C12:0|GlcNII-C3prime-C10:0-secondary-C16:0|GlcNII-C1prime-AraN [extracellular]
   Genes: PA1343
   Note: PROTEIN_ASSOCIATION: PagP
PROTEIN_CLASS: 2.3.1.-
SOURCE: Curation
DGR: null
DGR_ERROR: null
KEGG: null
METACYC: null
BIGG: null
IMO1056: null
KEGG_PATHWAY: null
METACYC_PATHWAY: null
MODELSEED_PATHWAY: null
REFERENCES: null

924. Lipid A GlcNII C3-prime palmitoyltransferase (PC, outer leaflet of ourter membrane)
   Pseudomonas aeruginosa O5 lipopolysaccharide||modified Lipid A|GlcNI-C2-C12:0-secondary-C12:0|GlcNI-C3|GlcNII-C2prime-C12:0-secondary-C12:0|GlcNII-C3prime-C10:0|GlcNII-C1prime-AraN [extracellular] + 1,2-Dihexadecanoyl-sn-glycero-3-phosphocholine [periplasm] → Pseudomonas aeruginosa O5 lipopolysaccharide||modified Lipid A|GlcNI-C2-C12:0-secondary-C12:0|GlcNI-C3|GlcNII-C2prime-C12:0-secondary-C12:0|GlcNII-C3prime-C10:0-secondary-C16:0|GlcNII-C1prime-AraN [extracellular] + 2-Acyl-sn-glycero-3-phosphocholine hexadecanoyl [periplasm]
   Genes: PA1343
   Note: PROTEIN_ASSOCIATION: PagP
PROTEIN_CLASS: 2.3.1.-
SOURCE: Curation
DGR: null
DGR_ERROR: null
KEGG: null
METACYC: null
BIGG: null
IMO1056: null
KEGG_PATHWAY: null
METACYC_PATHWAY: null
MODELSEED_PATHWAY: null
REFERENCES: null

925. Lipid A GlcNI C3 C10:0(3-OH) hydrolysis
   H2O [periplasm] + Pseudomonas aeruginosa O5 lipopolysaccharide||modified Lipid A|GlcNI-C2-C12:0-secondary-C12:0(2-OH)|GlcNI-C3-C10:0|GlcNII-C2prime-C12:0-secondary-C12:0(2-OH)|GlcNII-C3prime-C10:0|GlcNI-C1-AraN [extracellular] → H+ [periplasm] + Pseudomonas aeruginosa O5 lipopolysaccharide||modified Lipid A|GlcNI-C2-C12:0-secondary-C12:0(2-OH)|GlcNI-C3|GlcNII-C2prime-C12:0-secondary-C12:0(2-OH)|GlcNII-C3prime-C10:0|GlcNI-C1-AraN [extracellular] + (R)-3-hydroxydecanoate [periplasm]
   Genes: pagL [PA4661]
   Note: PROTEIN_ASSOCIATION: PagL
PROTEIN_CLASS: 3.1.-.-
SOURCE: Curation
DGR: null
DGR_ERROR: null
KEGG: null
METACYC: null
BIGG: null
IMO1056: null
KEGG_PATHWAY: null
METACYC_PATHWAY: null
MODELSEED_PATHWAY: null
REFERENCES: null

926. Lipid A GlcNII C3-prime palmitoyltransferase (PE, outer leaflet of ourter membrane)
   phosphatidylethanolamine dihexadecanoyl [periplasm] + Pseudomonas aeruginosa O5 lipopolysaccharide||modified Lipid A|GlcNI-C2-C12:0-secondary-C12:0(2-OH)|GlcNI-C3|GlcNII-C2prime-C12:0-secondary-C12:0(2-OH)|GlcNII-C3prime-C10:0|GlcNI-C1-AraN [extracellular] → 2-Acyl-sn-glycero-3-phosphoethanolamine (n-C16:0) [periplasm] + Pseudomonas aeruginosa O5 lipopolysaccharide||modified Lipid A|GlcNI-C2-C12:0-secondary-C12:0(2-OH)|GlcNI-C3|GlcNII-C2prime-C12:0-secondary-C12:0(2-OH)|GlcNII-C3prime-C10:0-secondary-C16:0|GlcNI-C1-AraN [extracellular]
   Genes: PA1343
   Note: PROTEIN_ASSOCIATION: PagP
PROTEIN_CLASS: 2.3.1.-
SOURCE: Curation
DGR: null
DGR_ERROR: null
KEGG: null
METACYC: null
BIGG: null
IMO1056: null
KEGG_PATHWAY: null
METACYC_PATHWAY: null
MODELSEED_PATHWAY: null
REFERENCES: null

927. Lipid A GlcNII C3-prime palmitoyltransferase (PG, outer leaflet of ourter membrane)
   Phosphatidylglycerol dihexadecanoyl [periplasm] + Pseudomonas aeruginosa O5 lipopolysaccharide||modified Lipid A|GlcNI-C2-C12:0-secondary-C12:0(2-OH)|GlcNI-C3|GlcNII-C2prime-C12:0-secondary-C12:0(2-OH)|GlcNII-C3prime-C10:0|GlcNI-C1-AraN [extracellular] → 2-Acyl-sn-glycero-3-phosphoglycerol hexadecanoyl [periplasm] + Pseudomonas aeruginosa O5 lipopolysaccharide||modified Lipid A|GlcNI-C2-C12:0-secondary-C12:0(2-OH)|GlcNI-C3|GlcNII-C2prime-C12:0-secondary-C12:0(2-OH)|GlcNII-C3prime-C10:0-secondary-C16:0|GlcNI-C1-AraN [extracellular]
   Genes: PA1343
   Note: PROTEIN_ASSOCIATION: PagP
PROTEIN_CLASS: 2.3.1.-
SOURCE: Curation
DGR: null
DGR_ERROR: null
KEGG: null
METACYC: null
BIGG: null
IMO1056: null
KEGG_PATHWAY: null
METACYC_PATHWAY: null
MODELSEED_PATHWAY: null
REFERENCES: null

928. Lipid A GlcNII C3-prime palmitoyltransferase (PC, outer leaflet of ourter membrane)
   Pseudomonas aeruginosa O5 lipopolysaccharide||modified Lipid A|GlcNI-C2-C12:0-secondary-C12:0(2-OH)|GlcNI-C3|GlcNII-C2prime-C12:0-secondary-C12:0(2-OH)|GlcNII-C3prime-C10:0|GlcNI-C1-AraN [extracellular] + 1,2-Dihexadecanoyl-sn-glycero-3-phosphocholine [periplasm] → Pseudomonas aeruginosa O5 lipopolysaccharide||modified Lipid A|GlcNI-C2-C12:0-secondary-C12:0(2-OH)|GlcNI-C3|GlcNII-C2prime-C12:0-secondary-C12:0(2-OH)|GlcNII-C3prime-C10:0-secondary-C16:0|GlcNI-C1-AraN [extracellular] + 2-Acyl-sn-glycero-3-phosphocholine hexadecanoyl [periplasm]
   Genes: PA1343
   Note: PROTEIN_ASSOCIATION: PagP
PROTEIN_CLASS: 2.3.1.-
SOURCE: Curation
DGR: null
DGR_ERROR: null
KEGG: null
METACYC: null
BIGG: null
IMO1056: null
KEGG_PATHWAY: null
METACYC_PATHWAY: null
MODELSEED_PATHWAY: null
REFERENCES: null

929. Lipid A GlcNI C3 C10:0(3-OH) hydrolysis
   H2O [periplasm] + Pseudomonas aeruginosa O5 lipopolysaccharide||modified Lipid A|GlcNI-C2-C12:0-secondary-C12:0|GlcNI-C3-C10:0|GlcNII-C2prime-C12:0-secondary-C12:0(2-OH)|GlcNII-C3prime-C10:0|GlcNI-C1-AraN GlcNII-C1prime-AraN [extracellular] → H+ [periplasm] + Pseudomonas aeruginosa O5 lipopolysaccharide||modified Lipid A|GlcNI-C2-C12:0-secondary-C12:0|GlcNI-C3|GlcNII-C2prime-C12:0-secondary-C12:0(2-OH)|GlcNII-C3prime-C10:0|GlcNI-C1-AraN GlcNII-C1prime-AraN [extracellular] + (R)-3-hydroxydecanoate [periplasm]
   Genes: pagL [PA4661]
   Note: PROTEIN_ASSOCIATION: PagL
PROTEIN_CLASS: 3.1.-.-
SOURCE: Curation
DGR: null
DGR_ERROR: null
KEGG: null
METACYC: null
BIGG: null
IMO1056: null
KEGG_PATHWAY: null
METACYC_PATHWAY: null
MODELSEED_PATHWAY: null
REFERENCES: null

930. Lipid A GlcNII C3-prime palmitoyltransferase (PE, outer leaflet of ourter membrane)
   phosphatidylethanolamine dihexadecanoyl [periplasm] + Pseudomonas aeruginosa O5 lipopolysaccharide||modified Lipid A|GlcNI-C2-C12:0-secondary-C12:0|GlcNI-C3|GlcNII-C2prime-C12:0-secondary-C12:0(2-OH)|GlcNII-C3prime-C10:0|GlcNI-C1-AraN GlcNII-C1prime-AraN [extracellular] → 2-Acyl-sn-glycero-3-phosphoethanolamine (n-C16:0) [periplasm] + Pseudomonas aeruginosa O5 lipopolysaccharide||modified Lipid A|GlcNI-C2-C12:0-secondary-C12:0|GlcNI-C3|GlcNII-C2prime-C12:0-secondary-C12:0(2-OH)|GlcNII-C3prime-C10:0-secondary-C16:0|GlcNI-C1-AraN GlcNII-C1prime-AraN [extracellular]
   Genes: PA1343
   Note: PROTEIN_ASSOCIATION: PagP
PROTEIN_CLASS: 2.3.1.-
SOURCE: Curation
DGR: null
DGR_ERROR: null
KEGG: null
METACYC: null
BIGG: null
IMO1056: null
KEGG_PATHWAY: null
METACYC_PATHWAY: null
MODELSEED_PATHWAY: null
REFERENCES: null

931. Lipid A GlcNII C3-prime palmitoyltransferase (PG, outer leaflet of ourter membrane)
   Phosphatidylglycerol dihexadecanoyl [periplasm] + Pseudomonas aeruginosa O5 lipopolysaccharide||modified Lipid A|GlcNI-C2-C12:0-secondary-C12:0|GlcNI-C3|GlcNII-C2prime-C12:0-secondary-C12:0(2-OH)|GlcNII-C3prime-C10:0|GlcNI-C1-AraN GlcNII-C1prime-AraN [extracellular] → 2-Acyl-sn-glycero-3-phosphoglycerol hexadecanoyl [periplasm] + Pseudomonas aeruginosa O5 lipopolysaccharide||modified Lipid A|GlcNI-C2-C12:0-secondary-C12:0|GlcNI-C3|GlcNII-C2prime-C12:0-secondary-C12:0(2-OH)|GlcNII-C3prime-C10:0-secondary-C16:0|GlcNI-C1-AraN GlcNII-C1prime-AraN [extracellular]
   Genes: PA1343
   Note: PROTEIN_ASSOCIATION: PagP
PROTEIN_CLASS: 2.3.1.-
SOURCE: Curation
DGR: null
DGR_ERROR: null
KEGG: null
METACYC: null
BIGG: null
IMO1056: null
KEGG_PATHWAY: null
METACYC_PATHWAY: null
MODELSEED_PATHWAY: null
REFERENCES: null

Subsystem: Lipopolysaccharide biosynthesis